Ecoli.tcds.top3.gramNegN.cim8.manual (NoraBeier/cAAMsGEMs_of_SIHUMIx): Cysteine Metabolism
Organism: an organism or community that the file does not name
13 reactions and 30 genes.
The model file names no subsystems; reactions are grouped by the subsystem or pathway that their identifiers have in BiGG, VMH, KEGG or MetaCyc, so a group may be only a fragment of its pathway.

1. Alanyl aminopeptidase (cys-gly) (AMPTASECG), EC 3.4.11.1, 3.4.11.2, 3.4.11.23, 3.4.13.-, 3.4.13.18
   Cys Gly + H2O → L-Cysteine + Glycine  (cytosol)
   Genes: lcl_U00096_3_prot_AAC73279_1_170 or lcl_U00096_3_prot_AAC73341_1_229 or lcl_U00096_3_prot_AAC74018_1_907 or lcl_U00096_3_prot_AAC75444_1_2361 or lcl_U00096_3_prot_AAC75576_2_2495 or lcl_U00096_3_prot_AAC77217_1_4163

2. Cysteine Desulfhydrase (CYSDS), EC 4.4.1.1, 4.4.1.28, 4.4.1.8
   L-Cysteine + H2O → Hydrogen sulfide + Ammonium + Pyruvate  (cytosol)
   Genes: lcl_U00096_3_prot_AAC76044_1_2950 or lcl_U00096_3_prot_AAC76731_2_3648

3. Cysteine synthase (CYSS), EC 2.5.1.47, 2.5.1.65
   O-Acetyl-L-serine + Hydrogen sulfide → Acetate + L-Cysteine + H+  (cytosol)
   Genes: lcl_U00096_3_prot_AAC75467_1_2384 or lcl_U00096_3_prot_AAC75474_1_2391

4. Cysteine transaminase (CYSTA), EC 2.6.1.1, 2.6.1.3
   2-Oxoglutarate + L-Cysteine → L-Glutamate + Mercaptopyruvate  (cytosol)
   Genes: lcl_U00096_3_prot_AAC74014_1_903

5. 3-mercaptopyruvate sulfurtransferase (MCPST), EC 2.8.1.2
   Hydrogen cyanide + Mercaptopyruvate → H+ + Pyruvate + Thiocyanate  (cytosol)
   Genes: lcl_U00096_3_prot_AAC75574_2_2493

6. D-cysteine desulfhydrase (CYSDDS), EC 4.4.1.15
   D-Cysteine + H2O → Hydrogen sulfide + Ammonium + Pyruvate  (cytosol)
   Genes: lcl_U00096_3_prot_AAC74986_2_1912

7. Sulfate adenyltransferase (SADT2), EC 2.7.7.4
   ATP + GTP + H2O + Sulfate → Adenosine 5'-phosphosulfate + GDP + Phosphate + Diphosphate  (cytosol)
   Genes: lcl_U00096_3_prot_AAC75794_1_2705 or (lcl_U00096_3_prot_AAC75793_1_2704 and lcl_U00096_3_prot_AAC75794_1_2705)

8. Adenylyl-sulfate kinase (ADSK), EC 2.7.1.25
   Adenosine 5'-phosphosulfate + ATP → ADP + H+ + 3'-Phosphoadenylyl sulfate  (cytosol)
   Genes: lcl_U00096_3_prot_AAC75792_1_2703

9. Phosphoadenylyl-sulfate reductase (thioredoxin) (PAPSR), EC 1.8.4.8
   3'-Phosphoadenylyl sulfate + Reduced thioredoxin → 2 H+ + Adenosine 3',5'-bisphosphate + Sulfite + Oxidized thioredoxin  (cytosol)
   Genes: lcl_U00096_3_prot_AAC73594_2_484 or lcl_U00096_3_prot_AAC73703_1_594 or lcl_U00096_3_prot_AAC76786_2_3711 or (lcl_U00096_3_prot_AAC75635_1_2557 and lcl_U00096_3_prot_AAC75804_1_2715) or (lcl_U00096_3_prot_AAC75804_1_2715 and lcl_U00096_3_prot_AAC76786_2_3711)

10. 3',5'-bisphosphate nucleotidase (BPNT), EC 3.1.3.7, 3.1.3.97
   H2O + Adenosine 3',5'-bisphosphate → AMP + Phosphate  (cytosol)
   Genes: lcl_U00096_3_prot_AAC77171_1_4121

11. Sulfite reductase (NADPH2) (SULR), EC 1.8.1.2
   5 H+ + 3 NADPH + Sulfite → 3 H2O + Hydrogen sulfide + 3 NADP+  (cytosol)
   Genes: lcl_U00096_3_prot_AAC75805_1_2716 and lcl_U00096_3_prot_AAC75806_1_2717

12. Phosphoadenylyl-sulfate reductase (glutaredoxin) (PAPSR2), EC 1.8.4.8
   Glutaredoxin (reduced) + 3'-Phosphoadenylyl sulfate → Glutaredoxin (oxidized) + 2 H+ + Adenosine 3',5'-bisphosphate + Sulfite  (cytosol)
   Genes: lcl_U00096_3_prot_AAC74726_1_1645 or (lcl_U00096_3_prot_AAC73936_1_824 and lcl_U00096_3_prot_AAC75804_1_2715) or (lcl_U00096_3_prot_AAC74148_1_1036 and lcl_U00096_3_prot_AAC75804_1_2715) or (lcl_U00096_3_prot_AAC74726_1_1645 and lcl_U00096_3_prot_AAC75804_1_2715) or (lcl_U00096_3_prot_AAC75804_1_2715 and lcl_U00096_3_prot_AAC76634_1_3542)

13. Serine O-acetyltransferase (SERAT), EC 2.3.1.30
   Acetyl-CoA + L-Serine ⇌ O-Acetyl-L-serine + CoA  (cytosol)
   Genes: lcl_U00096_3_prot_AAC75119_1_2037 or lcl_U00096_3_prot_AAC76631_1_3539